Exchange and demand reactions in Limosilactobacillus reuteri
Subsystem of Lreu_ATCC53608 (Lactobacillus_reuteri_MM41A_GEM), a genome-scale metabolic model of Limosilactobacillus reuteri. It holds 105 reactions.

Boundary reactions, extracellular space, leaves the system: 2 Aminoethyl phosphonate; 2 hydroxy 3 methyl butanoate; 2 hydroxy 3 methyl pentanoate; L 2 hydroxyisocaproate; 2 methyl butanoic acid; 2 methylbutyraldehyde; 2 methylpropanoic acid; 3 methylbutanoic acid; 3 methylbutanal; 4-Aminobutanoate; Acetate; Acetaldehyde; N Acetyl D galactosamine; N-Acetyl-D-glucosamine; N-Acetyl-D-mannosamine; R Acetoin; 2-Oxoglutarate; D-Alanine; L-Asparagine; R R 2 3 Butanediol; Benzaldehyde; Cellobiose; Methanethiol; Choline; Citrate; Diacetyl; Ethanol; Folate; Formate; D-Fructose; D-Galactose; Galactitol; Glycolaldehyde; D Gluconate; L-Glutamine; Glycine betaine; Glycerol 3-phosphate; Glycerol; Hydrogen sulfide; Hypoxanthine; L-Lactate; Lactose; L-Malate; D-Mannose; D-Methionine; D-Mannitol; NMN; O2; L Ornithine; Phenylacetaldehyde; Phenylethyl alcohol; Diphosphate; L-Proline; Putrescine; Pyruvate; D-Ribose; D-Sorbitol; D-Serine; Sulfate; Spermidine; Succinate; Sucrose; Trehalose; L-Tyrosine.

Boundary reactions, extracellular space, both ways: 4-Aminobenzoate; L-Aspartate; CO2; Fe2+; Iron (Fe3+); Guanine; H2O; H+; Inosine; Mn2+; Nicotinate; Ammonium; Orotate; L-Phenylalanine; Phosphate; (R)-Pantothenate; Riboflavin; Thiamin; Uracil; Xanthine; Zinc.

Boundary reactions, default, both ways: Adenine; Thymidine.

Boundary reactions, extracellular space, enters the system: L-Alanine; L-Arginine; L-Cysteine; D-Glucose; Glycine; L-Histidine; L-Isoleucine; L-Leucine; L-Lysine; L-Methionine; L-Serine; L-Threonine; L-Valine.

Boundary reactions, default, leaves the system: Dihydroxyacetone; Deoxyribose; Maltose.

Boundary reactions, default, enters the system: L-Glutamate.

Boundary reactions, extracellular space, closed by default: L-Tryptophan.